Starch and sucrose metabolism in an organism or community that the file does not name
Subsystem of Vculicisfloridensis (maureencarey/paradigm), a genome-scale metabolic model of an organism or community that the file does not name. It holds 3 reactions and 3 genes.
The model file names no subsystems; reactions are grouped by the subsystem or pathway that their identifiers have in BiGG, VMH, KEGG or MetaCyc, so a group may be only a fragment of its pathway.

1. Alpha,alpha-trehalase (TREHe), EC 3.2.1.28
   H2O + Trehalose → 2 D-Glucose  (extracellular space)
   Genes: VCUG_00959-t26_1-p1

2. ATP:D-fructose 6-phosphotransferase (ABFPT), EC 2.7.1.4, 2.7.1.1
   ATP + Beta-D-fructose → ADP + Beta-D-Fructose 6-phosphate + H+  (cytosol)
   Genes: VCUG_01072-t26_1-p1

3. UDPglucose:D-glucose-6-phosphate 1-alpha-D-glucosyltransferase (UG6PGT), EC 2.4.1.15
   Alpha-D-glucose 6 phosphate + UDPglucose → H+ + Alpha,alpha'-Trehalose 6-phosphate + UDP  (cytosol)
   Genes: VCUG_00128-t26_1-p1

Genes: VCUG_00959-t26_1-p1, VCUG_01072-t26_1-p1, VCUG_00128-t26_1-p1